Pathway: Starch and sucrose metabolism - Chlamydia trachomatis L2b/Ams4
KEGG pathway ctls00500
Organism: Chlamydia trachomatis L2b/Ams4 (Prokaryotes > Bacteria > Chlamydiota > Chlamydia)
Projected from a reference pathway through KEGG orthologs, so not all of it need apply to this organism.
Class: Metabolism > Carbohydrate metabolism

[Glycogen biosynthesis, glucose-1P => glycogen/starch (module M00854, complete in this genome)]
1) D-Glucose 1-phosphate => UDP-glucose. Reaction R00289. No gene is listed for this step.
2) UDP-glucose => Amylose. Reaction R00292. No gene is listed for this step.
3) From the substrate of step 1: D-Glucose 1-phosphate => ADP-glucose. ATP + D-Glucose 1-phosphate <=> Diphosphate + ADP-glucose (R00948, EC 2.7.7.27). Catalysed by glucose-1-phosphate adenylyltransferase: L2BAMS4_00514.
4) ADP-glucose => Amylose. ADP-glucose + Amylose <=> ADP + Amylose (R02421, EC 2.4.1.21). Catalysed by starch synthase: L2BAMS4_00846.
5) Amylose <=> Starch (R02110, EC 2.4.1.18). Catalysed by 1,4-alpha-glucan branching enzyme: L2BAMS4_00925.

[Further reactions]
  Starch => Maltodextrin. Starch + n H2O <=> (n+1) Maltodextrin (R11261, EC 3.2.1.68). Catalysed by isoamylase: L2BAMS4_00044.
  Starch => D-Glucose 1-phosphate. Starch + Orthophosphate <=> Amylose + D-Glucose 1-phosphate (R02111, EC 2.4.1.1). Catalysed by glycogen phosphorylase: L2BAMS4_00254; 4-alpha-glucanotransferase: L2BAMS4_00088.
  D-Glucose 6-phosphate <=> D-Fructose 6-phosphate (R00771, EC 5.3.1.9). Catalysed by glucose-6-phosphate isomerase: L2BAMS4_00392.
  Maltose => D-Glucose + Amylose. Amylose + n D-Glucose <=> n Maltose (R05196, EC 2.4.1.25). Catalysed by 4-alpha-glucanotransferase: L2BAMS4_00088.

[Modules complete in this genome]
  Glycogen biosynthesis, glucose-1P => glycogen/starch (M00854)
